# Secondary bile acid biosynthesis - Prosthecochloris sp. HL-130-GSB
KEGG pathway prs00121
Organism: Prosthecochloris sp. HL-130-GSB (Prokaryotes > Bacteria > Chlorobiota > Prosthecochloris)
Projected from a reference pathway through KEGG orthologs, so not all of it need apply to this organism.
Class: Metabolism > Lipid metabolism

The secondary bile acids are derived from the primary bile acids by the enzymatic action of intestinal bacteria through the process of deconjugation and dehydroxylation. The secondary bile acids in humans include deoxycholic acid and lithocholic acid, formed from the 7alpha-dehydroxylation of cholic acid and chenodeoxycholic acid, respectively.

Genes:
B9H02_11275: choloylglycine hydrolase [K01442; EC 3.5.1.24]
